Thiamine metabolism in Acinetobacter baumannii strain 557600.4
Subsystem of iCN718 strain model 557600.4, a genome-scale metabolic model of Acinetobacter baumannii strain 557600.4. It holds 9 reactions and 8 genes.

1. Thiaminase (TMN), EC 3.5.99.2
   H2O + Thiamin <=> 4-Amino-5-hydroxymethyl-2-methylpyrimidine + 4-Methyl-5-(2-hydroxyethyl)-thiazole + H+  (cytosol)
   Genes: ABAYE0200

2. Hydroxymethylpyrimidine kinase (ATP) (HMPK1), EC 2.7.1.49
   4-Amino-5-hydroxymethyl-2-methylpyrimidine + ATP C10H12N5O13P3 => 4-Amino-2-methyl-5-phosphomethylpyrimidine + ADP C10H12N5O10P2 + H+  (cytosol)
   Genes: ABAYE2989

3. Phosphomethylpyrimidine kinase (PMPK), EC 2.7.4.7
   4-Amino-2-methyl-5-phosphomethylpyrimidine + ATP C10H12N5O13P3 => 2-Methyl-4-amino-5-hydroxymethylpyrimidine diphosphate + ADP C10H12N5O10P2  (cytosol)
   Genes: ABAYE2989

4. Thiamine-phosphate diphosphorylase (TMPPP), EC 2.5.1.3
   2-Methyl-4-amino-5-hydroxymethylpyrimidine diphosphate + 4-Methyl-5-(2-phosphoethyl)-thiazole + H+ => Diphosphate + Thiamin monophosphate  (cytosol)
   Genes: ABAYE1010

5. Thiamine-phosphate kinase (TMPK), EC 2.7.4.16
   ATP C10H12N5O13P3 + Thiamin monophosphate => ADP C10H12N5O10P2 + Thiamine diphosphate  (cytosol)
   Genes: ABAYE0093

6. Thiamin pyrophosphatase (TDP), EC 3.6.1, 3.6.1.-, 3.6.1.15
   H2O + Thiamine diphosphate <=> H+ + Phosphate + Thiamin monophosphate  (cytosol)
   Genes: ABAYE3296

7. Hydroxyethylthiazole kinase (HETZK), EC 2.7.1.50
   4-Methyl-5-(2-hydroxyethyl)-thiazole + ATP C10H12N5O13P3 <=> 4-Methyl-5-(2-phosphoethyl)-thiazole + ADP C10H12N5O10P2 + H+  (cytosol)
   Genes: ABAYE1466

8. TBT
   5-amino-1-(5-phospho-D-ribosyl)imidazole => 4-Amino-5-hydroxymethyl-2-methylpyrimidine  (cytosol)
   Genes: ABAYE3518

9. DAAO
   Glycine <=> Iminoglycine  (cytosol)
   Genes: ABAYE2910

Genes: ABAYE2989, ABAYE1010, ABAYE0093, ABAYE1466, ABAYE0200, ABAYE3296, ABAYE3518, ABAYE2910